AGORA2 Staphylococcus aureus subsp aureus TCH70: Thiamine metabolism
Organism: Staphylococcus aureus subsp aureus TCH70
9 reactions and 9 genes.

1. tRNA uracil 4-sulfurtransferase
   Adenylyl-[ThiS protein] + S-sulfanylcysteine-[IscS protein] + Nicotinamide adenine dinucleotide phosphate - reduced <-> AMP + HS-[IscS protein] + Nicotinamide adenine dinucleotide phosphate + Thiocarboxy-[ThiS protein]  (cytosol)
   Genes: 548475.3.699_21.peg

2. thiazole phosphate synthesis
   ATP + L-cysteine + 1-deoxy-D-xylulose 5-phosphate + L-tyrosine -> 4-Hydroxy-benzyl alcohol + 4-Methyl-5-(2-phosphoethyl)-thiazole + L-alanine + AMP + Carbon dioxide + Water + proton + Diphosphate  (cytosol)
   Genes: unknown gene and HMPREF0773_RS21705 and unknown genes

3. thiamine-phosphate diphosphorylase, EC 2.5.1.3
   2-Methyl-4-amino-5-hydroxymethylpyrimidine diphosphate + 4-Methyl-5-(2-phosphoethyl)-thiazole + proton -> Diphosphate + Thiamin monophosphate  (cytosol)
   Genes: HMPREF0773_RS19355

4. Thiamine-phosphate diphosphorylase
   2-Methyl-4-amino-5-hydroxymethylpyrimidine diphosphate + 4-Methyl-5-[2-(phosphonooxy)ethyl]-1,3-thiazole-2-carboxylate + 2 proton <-> Carbon dioxide + Diphosphate + Thiamin monophosphate  (cytosol)
   Genes: 548475.3.2620_5.peg

5. Thiamin Pyrophosphokinase (Ec 2.7.6.2)
   ATP + Thiamin -> AMP + proton + Thiamine diphosphate  (cytosol)
   Genes: HMPREF0773_RS23980

6. thiaminase, EC 3.5.99.2
   Water + Thiamin -> 4-Amino-5-hydroxymethyl-2-methylpyrimidine + 4-Methyl-5-(2-hydroxyethyl)-thiazole + proton  (cytosol)
   Genes: HMPREF0773_RS19340

7. hydroxymethylpyrimidine kinase (ATP), EC 2.7.1.49
   4-Amino-5-hydroxymethyl-2-methylpyrimidine + ATP -> 4-Amino-2-methyl-5-phosphomethylpyrimidine + ADP + proton  (cytosol)
   Genes: HMPREF0773_RS19345

8. phosphomethylpyrimidine kinase, EC 2.7.4.7
   4-Amino-2-methyl-5-phosphomethylpyrimidine + ATP -> 2-Methyl-4-amino-5-hydroxymethylpyrimidine diphosphate + ADP  (cytosol)
   Genes: 548475.3.2618_18.peg

9. hydroxyethylthiazole kinase, EC 2.7.1.50
   4-Methyl-5-(2-hydroxyethyl)-thiazole + ATP -> 4-Methyl-5-(2-phosphoethyl)-thiazole + ADP + proton  (cytosol)
   Genes: HMPREF0773_RS19350